Reactions with no subsystem in Saccharomyces cerevisiae S288C (part 66 of 120)
Subsystem of modelSCE_galactosidase (edkerk/pcSecYeastSpecies), a genome-scale metabolic model of Saccharomyces cerevisiae S288C. It holds 21264 reactions and 874 genes.

reaction | equation | compartment | EC | gene rule | PMID
YDR302W_Post_translation_PSTA_sec_SEC61SEC63C_complex | YDR302W_translocate_2 → YDR302W_translocate_3 | cytoplasm | - | - | -
YDR305C folding into c | YDR305C_peptide → YDR305C_folding | cytoplasm | - | - | -
YDR305C Misfolding | YDR305C_folding → YDR305C_misfolding | cytoplasm | - | - | -
YDR305C Misfolding | YDR305C_misfolding → YDR305C_subunit | cytoplasm | - | - | -
r_YDR305C_subunit_degradation | 282 H2O + 282 ATP + YDR305C_subunit → 282 H+ + 282 phosphate + 10 L-glutamate + 5 L-methionine + 9 L-alanine + 12 L-glutamine + 282 ADP + 15 L-aspartate + 13 L-glycine + 10 L-arginine + 10 L-asparagine + 14 L-serine + 6 L-histidine + 12 L-isoleucine + 12 L-proline + 14 L-threonine + 4 L-tryptophan + 9 L-tyrosine + 23 L-leucine + 19 L-lysine + 6 L-phenylalanine + 15 L-valine | cytoplasm | - | - | -
YDR321W folding into c | YDR321W_peptide → YDR321W_folding | cytoplasm | - | - | -
YDR321W Misfolding | YDR321W_folding → YDR321W_misfolding | cytoplasm | - | - | -
YDR321W Misfolding | YDR321W_misfolding → YDR321W_subunit | cytoplasm | - | - | -
r_YDR321W_subunit_degradation | 495 H2O + 495 ATP + YDR321W_subunit → 495 H+ + 495 phosphate + 19 L-glutamate + 8 L-methionine + 23 L-alanine + 15 L-glutamine + 495 ADP + 23 L-aspartate + 29 L-glycine + 9 L-arginine + 20 L-asparagine + 35 L-serine + 10 L-cysteine + 7 L-histidine + 34 L-isoleucine + 20 L-proline + 19 L-threonine + 17 L-tyrosine + 30 L-leucine + 23 L-lysine + 11 L-phenylalanine + 30 L-valine | cytoplasm | - | - | -
YDR341C folding into c | YDR341C_peptide → YDR341C_folding | cytoplasm | - | - | -
YDR341C Misfolding | YDR341C_folding → YDR341C_misfolding | cytoplasm | - | - | -
YDR341C Misfolding | YDR341C_misfolding → YDR341C_subunit | cytoplasm | - | - | -
r_YDR341C_subunit_degradation | 789 H2O + 789 ATP + YDR341C_subunit → 789 H+ + 789 phosphate + 50 L-glutamate + 20 L-methionine + 43 L-alanine + 24 L-glutamine + 789 ADP + 34 L-aspartate + 38 L-glycine + 28 L-arginine + 26 L-asparagine + 31 L-serine + 3 L-cysteine + 14 L-histidine + 41 L-isoleucine + 20 L-proline + 25 L-threonine + 9 L-tryptophan + 24 L-tyrosine + 61 L-leucine + 51 L-lysine + 29 L-phenylalanine + 37 L-valine | cytoplasm | - | - | -
YDR342C_Post_translation_PSTA_sec_RAC_complex | YDR342C_peptide → YDR342C_translocate_1 | cytoplasm | - | - | -
YDR342C_Post_translation_PSTA_sec_Ssa1_Ydj1_Snl1_complex | H2O + ATP + YDR342C_translocate_1 → H+ + phosphate + ADP + YDR342C_translocate_2 | cytoplasm | - | - | -
YDR342C_Post_translation_PSTA_sec_SEC61SEC63C_complex | YDR342C_translocate_2 → YDR342C_translocate_3 | cytoplasm | - | - | -
YDR343C_Post_translation_PSTA_sec_RAC_complex | YDR343C_peptide → YDR343C_translocate_1 | cytoplasm | - | - | -
YDR343C_Post_translation_PSTA_sec_Ssa1_Ydj1_Snl1_complex | H2O + ATP + YDR343C_translocate_1 → H+ + phosphate + ADP + YDR343C_translocate_2 | cytoplasm | - | - | -
YDR343C_Post_translation_PSTA_sec_SEC61SEC63C_complex | YDR343C_translocate_2 → YDR343C_translocate_3 | cytoplasm | - | - | -
YDR345C_Post_translation_PSTA_sec_RAC_complex | YDR345C_peptide → YDR345C_translocate_1 | cytoplasm | - | - | -
YDR345C_Post_translation_PSTA_sec_Ssa1_Ydj1_Snl1_complex | H2O + ATP + YDR345C_translocate_1 → H+ + phosphate + ADP + YDR345C_translocate_2 | cytoplasm | - | - | -
YDR345C_Post_translation_PSTA_sec_SEC61SEC63C_complex | YDR345C_translocate_2 → YDR345C_translocate_3 | cytoplasm | - | - | -
YDR352W signal peptide recognition | YDR352W_peptide → YDR352W_translocate_1 | cytoplasm | - | - | -
YDR352W signal peptide recognition | YDR352W_translocate_1 → YDR352W_translocate_2 | cytoplasm | - | - | -
Biding of YDR352W-SRPC-SRC to the translocator SEC61C SRCPC and SRC dissociation | 2 H2O + 2 GTP + YDR352W_translocate_2 → H+ + 2 phosphate + 2 GDP + YDR352W_translocate_3 | cytoplasm | - | - | -
Biding of YDR352W-SRPC-SRC to the translocator SEC61C alternative SRCPC and SRC dissociation | 2 H2O + 2 GTP + YDR352W_translocate_2 → H+ + 2 phosphate + 2 GDP + YDR352W_translocate_3 | cytoplasm | - | - | -
YDR353W_Post_translation_PSTA_sec_RAC_complex | YDR353W_peptide → YDR353W_translocate_1 | cytoplasm | - | - | -
YDR353W_Post_translation_PSTA_sec_Ssa1_Ydj1_Snl1_complex | H2O + ATP + YDR353W_translocate_1 → H+ + phosphate + ADP + YDR353W_translocate_2 | cytoplasm | - | - | -
YDR353W_Post_translation_PSTA_sec_SEC61SEC63C_complex | YDR353W_translocate_2 → YDR353W_translocate_3 | cytoplasm | - | - | -
YDR367W signal peptide recognition | YDR367W_peptide → YDR367W_translocate_1 | cytoplasm | - | - | -
YDR367W signal peptide recognition | YDR367W_translocate_1 → YDR367W_translocate_2 | cytoplasm | - | - | -
Biding of YDR367W-SRPC-SRC to the translocator SEC61C SRCPC and SRC dissociation | 2 H2O + 2 GTP + YDR367W_translocate_2 → H+ + 2 phosphate + 2 GDP + YDR367W_translocate_3 | cytoplasm | - | - | -
Biding of YDR367W-SRPC-SRC to the translocator SEC61C alternative SRCPC and SRC dissociation | 2 H2O + 2 GTP + YDR367W_translocate_2 → H+ + 2 phosphate + 2 GDP + YDR367W_translocate_3 | cytoplasm | - | - | -
YDR368W folding into c | YDR368W_peptide → YDR368W_folding | cytoplasm | - | - | -
YDR368W Misfolding | YDR368W_folding → YDR368W_misfolding | cytoplasm | - | - | -
YDR368W Misfolding | YDR368W_misfolding → YDR368W_subunit | cytoplasm | - | - | -
r_YDR368W_subunit_degradation | 405 H2O + 405 ATP + YDR368W_subunit → 405 H+ + 405 phosphate + 21 L-glutamate + 6 L-methionine + 22 L-alanine + 8 L-glutamine + 405 ADP + 16 L-aspartate + 19 L-glycine + 10 L-arginine + 18 L-asparagine + 19 L-serine + 2 L-cysteine + 6 L-histidine + 25 L-isoleucine + 18 L-proline + 19 L-threonine + 7 L-tryptophan + 7 L-tyrosine + 29 L-leucine + 26 L-lysine + 11 L-phenylalanine + 24 L-valine | cytoplasm | - | - | -
YDR371W signal peptide recognition | YDR371W_peptide → YDR371W_translocate_1 | cytoplasm | - | - | -
YDR371W signal peptide recognition | YDR371W_translocate_1 → YDR371W_translocate_2 | cytoplasm | - | - | -
Biding of YDR371W-SRPC-SRC to the translocator SEC61C SRCPC and SRC dissociation | 2 H2O + 2 GTP + YDR371W_translocate_2 → H+ + 2 phosphate + 2 GDP + YDR371W_translocate_3 | cytoplasm | - | - | -
Biding of YDR371W-SRPC-SRC to the translocator SEC61C alternative SRCPC and SRC dissociation | 2 H2O + 2 GTP + YDR371W_translocate_2 → H+ + 2 phosphate + 2 GDP + YDR371W_translocate_3 | cytoplasm | - | - | -
YDR373W_Post_translation_PSTA_sec_RAC_complex | YDR373W_peptide → YDR373W_translocate_1 | cytoplasm | - | - | -
YDR373W_Post_translation_PSTA_sec_Ssa1_Ydj1_Snl1_complex | H2O + ATP + YDR373W_translocate_1 → H+ + phosphate + ADP + YDR373W_translocate_2 | cytoplasm | - | - | -
YDR373W_Post_translation_PSTA_sec_SEC61SEC63C_complex | YDR373W_translocate_2 → YDR373W_translocate_3 | cytoplasm | - | - | -
YDR380W folding into c | YDR380W_peptide → YDR380W_folding | cytoplasm | - | - | -
YDR380W Misfolding | YDR380W_folding → YDR380W_misfolding | cytoplasm | - | - | -
YDR380W Misfolding | YDR380W_misfolding → YDR380W_subunit | cytoplasm | - | - | -
r_YDR380W_subunit_degradation | 825 H2O + 825 ATP + YDR380W_subunit → 825 H+ + 825 phosphate + 35 L-glutamate + 15 L-methionine + 33 L-alanine + 24 L-glutamine + 825 ADP + 35 L-aspartate + 42 L-glycine + 21 L-arginine + 45 L-asparagine + 49 L-serine + 12 L-cysteine + 14 L-histidine + 47 L-isoleucine + 25 L-proline + 31 L-threonine + 6 L-tryptophan + 29 L-tyrosine + 56 L-leucine + 42 L-lysine + 30 L-phenylalanine + 45 L-valine | cytoplasm | - | - | -
YDR384C_Post_translation_PSTA_sec_RAC_complex | YDR384C_peptide → YDR384C_translocate_1 | cytoplasm | - | - | -
YDR384C_Post_translation_PSTA_sec_Ssa1_Ydj1_Snl1_complex | H2O + ATP + YDR384C_translocate_1 → H+ + phosphate + ADP + YDR384C_translocate_2 | cytoplasm | - | - | -
YDR384C_Post_translation_PSTA_sec_SEC61SEC63C_complex | YDR384C_translocate_2 → YDR384C_translocate_3 | cytoplasm | - | - | -
YDR387C_Post_translation_PSTA_sec_RAC_complex | YDR387C_peptide → YDR387C_translocate_1 | cytoplasm | - | - | -
YDR387C_Post_translation_PSTA_sec_Ssa1_Ydj1_Snl1_complex | H2O + ATP + YDR387C_translocate_1 → H+ + phosphate + ADP + YDR387C_translocate_2 | cytoplasm | - | - | -
YDR387C_Post_translation_PSTA_sec_SEC61SEC63C_complex | YDR387C_translocate_2 → YDR387C_translocate_3 | cytoplasm | - | - | -
YDR399W folding into c | YDR399W_peptide → YDR399W_folding | cytoplasm | - | - | -
YDR399W Misfolding | YDR399W_folding → YDR399W_misfolding | cytoplasm | - | - | -
YDR399W Misfolding | YDR399W_misfolding → YDR399W_subunit | cytoplasm | - | - | -
r_YDR399W_subunit_degradation | 287 H2O + 287 ATP + YDR399W_subunit → 287 H+ + 287 phosphate + 18 L-glutamate + 5 L-methionine + 16 L-alanine + 10 L-glutamine + 287 ADP + 16 L-aspartate + 11 L-glycine + 8 L-arginine + 10 L-asparagine + 10 L-serine + 2 L-cysteine + 5 L-histidine + 19 L-isoleucine + 10 L-proline + 11 L-threonine + 3 L-tryptophan + 8 L-tyrosine + 16 L-leucine + 20 L-lysine + 9 L-phenylalanine + 15 L-valine | cytoplasm | - | - | -
YDR400W folding into c | YDR400W_peptide → YDR400W_folding | cytoplasm | - | - | -
YDR400W Misfolding | YDR400W_folding → YDR400W_misfolding | cytoplasm | - | - | -
YDR400W Misfolding | YDR400W_misfolding → YDR400W_subunit | cytoplasm | - | - | -
r_YDR400W_subunit_degradation | 442 H2O + 442 ATP + YDR400W_subunit → 442 H+ + 442 phosphate + 18 L-glutamate + 9 L-methionine + 26 L-alanine + 6 L-glutamine + 442 ADP + 24 L-aspartate + 24 L-glycine + 10 L-arginine + 21 L-asparagine + 18 L-serine + 7 L-cysteine + 8 L-histidine + 30 L-isoleucine + 22 L-proline + 17 L-threonine + 5 L-tryptophan + 14 L-tyrosine + 29 L-leucine + 21 L-lysine + 18 L-phenylalanine + 14 L-valine | cytoplasm | - | - | -
YDR402C folding into c | YDR402C_peptide → YDR402C_folding | cytoplasm | - | - | -
YDR402C Misfolding | YDR402C_folding → YDR402C_misfolding | cytoplasm | - | - | -
YDR402C Misfolding | YDR402C_misfolding → YDR402C_subunit | cytoplasm | - | - | -
r_YDR402C_subunit_degradation | 635 H2O + 635 ATP + YDR402C_subunit → 635 H+ + 635 phosphate + 29 L-glutamate + 10 L-methionine + 33 L-alanine + 14 L-glutamine + 635 ADP + 22 L-aspartate + 24 L-glycine + 23 L-arginine + 30 L-asparagine + 22 L-serine + 7 L-cysteine + 9 L-histidine + 36 L-isoleucine + 27 L-proline + 26 L-threonine + 8 L-tryptophan + 17 L-tyrosine + 58 L-leucine + 36 L-lysine + 33 L-phenylalanine + 26 L-valine | cytoplasm | - | - | -
YDR403W folding into c | YDR403W_peptide → YDR403W_folding | cytoplasm | - | - | -
YDR403W Misfolding | YDR403W_folding → YDR403W_misfolding | cytoplasm | - | - | -
YDR403W Misfolding | YDR403W_misfolding → YDR403W_subunit | cytoplasm | - | - | -
r_YDR403W_subunit_degradation | 696 H2O + 696 ATP + YDR403W_subunit → 696 H+ + 696 phosphate + 35 L-glutamate + 9 L-methionine + 21 L-alanine + 14 L-glutamine + 696 ADP + 40 L-aspartate + 28 L-glycine + 23 L-arginine + 24 L-asparagine + 51 L-serine + 12 L-cysteine + 18 L-histidine + 40 L-isoleucine + 20 L-proline + 24 L-threonine + 7 L-tryptophan + 19 L-tyrosine + 42 L-leucine + 43 L-lysine + 34 L-phenylalanine + 33 L-valine | cytoplasm | - | - | -
YDR410C folding into c | YDR410C_peptide → YDR410C_folding | cytoplasm | - | - | -
YDR410C Misfolding | YDR410C_folding → YDR410C_misfolding | cytoplasm | - | - | -
YDR410C Misfolding | YDR410C_misfolding → YDR410C_subunit | cytoplasm | - | - | -
r_YDR410C_subunit_degradation | 310 H2O + 310 ATP + YDR410C_subunit → 310 H+ + 310 phosphate + 14 L-glutamate + 5 L-methionine + 10 L-alanine + 5 L-glutamine + 310 ADP + 6 L-aspartate + 12 L-glycine + 7 L-arginine + 8 L-asparagine + 18 L-serine + 3 L-cysteine + 11 L-histidine + 21 L-isoleucine + 8 L-proline + 11 L-threonine + 4 L-tryptophan + 13 L-tyrosine + 32 L-leucine + 14 L-lysine + 23 L-phenylalanine + 15 L-valine | cytoplasm | - | - | -
YDR428C folding into c | YDR428C_peptide → YDR428C_folding | cytoplasm | - | - | -
YDR428C Misfolding | YDR428C_folding → YDR428C_misfolding | cytoplasm | - | - | -
YDR428C Misfolding | YDR428C_misfolding → YDR428C_subunit | cytoplasm | - | - | -
r_YDR428C_subunit_degradation | 339 H2O + 339 ATP + YDR428C_subunit → 339 H+ + 339 phosphate + 16 L-glutamate + 9 L-methionine + 12 L-alanine + 13 L-glutamine + 339 ADP + 16 L-aspartate + 10 L-glycine + 10 L-arginine + 17 L-asparagine + 18 L-serine + 5 L-cysteine + 5 L-histidine + 19 L-isoleucine + 10 L-proline + 16 L-threonine + 2 L-tryptophan + 14 L-tyrosine + 31 L-leucine + 14 L-lysine + 10 L-phenylalanine + 15 L-valine | cytoplasm | - | - | -
YDR437W signal peptide recognition | YDR437W_peptide → YDR437W_translocate_1 | cytoplasm | - | - | -
YDR437W signal peptide recognition | YDR437W_translocate_1 → YDR437W_translocate_2 | cytoplasm | - | - | -
Biding of YDR437W-SRPC-SRC to the translocator SEC61C SRCPC and SRC dissociation | 2 H2O + 2 GTP + YDR437W_translocate_2 → H+ + 2 phosphate + 2 GDP + YDR437W_translocate_3 | cytoplasm | - | - | -
Biding of YDR437W-SRPC-SRC to the translocator SEC61C alternative SRCPC and SRC dissociation | 2 H2O + 2 GTP + YDR437W_translocate_2 → H+ + 2 phosphate + 2 GDP + YDR437W_translocate_3 | cytoplasm | - | - | -
YDR441C folding into c | YDR441C_peptide → YDR441C_folding | cytoplasm | - | - | -
YDR441C Misfolding | YDR441C_folding → YDR441C_misfolding | cytoplasm | - | - | -
YDR441C Misfolding | YDR441C_misfolding → YDR441C_subunit | cytoplasm | - | - | -
r_YDR441C_subunit_degradation | 235 H2O + 235 ATP + YDR441C_subunit → 235 H+ + 235 phosphate + 17 L-glutamate + 3 L-methionine + 14 L-alanine + 5 L-glutamine + 235 ADP + 10 L-aspartate + 15 L-glycine + 5 L-arginine + 2 L-asparagine + 10 L-serine + L-cysteine + 6 L-histidine + 16 L-isoleucine + 8 L-proline + 9 L-threonine + 3 L-tyrosine + 19 L-leucine + 10 L-lysine + 16 L-phenylalanine + 13 L-valine | cytoplasm | - | - | -
YDR452W signal peptide recognition | YDR452W_peptide → YDR452W_translocate_1 | cytoplasm | - | - | -
YDR452W signal peptide recognition | YDR452W_translocate_1 → YDR452W_translocate_2 | cytoplasm | - | - | -
Biding of YDR452W-SRPC-SRC to the translocator SEC61C SRCPC and SRC dissociation | 2 H2O + 2 GTP + YDR452W_translocate_2 → H+ + 2 phosphate + 2 GDP + YDR452W_translocate_3 | cytoplasm | - | - | -
Biding of YDR452W-SRPC-SRC to the translocator SEC61C alternative SRCPC and SRC dissociation | 2 H2O + 2 GTP + YDR452W_translocate_2 → H+ + 2 phosphate + 2 GDP + YDR452W_translocate_3 | cytoplasm | - | - | -
YDR453C_Post_translation_PSTA_sec_RAC_complex | YDR453C_peptide → YDR453C_translocate_1 | cytoplasm | - | - | -
YDR453C_Post_translation_PSTA_sec_Ssa1_Ydj1_Snl1_complex | H2O + ATP + YDR453C_translocate_1 → H+ + phosphate + ADP + YDR453C_translocate_2 | cytoplasm | - | - | -
YDR453C_Post_translation_PSTA_sec_SEC61SEC63C_complex | YDR453C_translocate_2 → YDR453C_translocate_3 | cytoplasm | - | - | -
YDR456W signal peptide recognition | YDR456W_peptide → YDR456W_translocate_1 | cytoplasm | - | - | -
YDR456W signal peptide recognition | YDR456W_translocate_1 → YDR456W_translocate_2 | cytoplasm | - | - | -
Biding of YDR456W-SRPC-SRC to the translocator SEC61C SRCPC and SRC dissociation | 2 H2O + 2 GTP + YDR456W_translocate_2 → H+ + 2 phosphate + 2 GDP + YDR456W_translocate_3 | cytoplasm | - | - | -
Biding of YDR456W-SRPC-SRC to the translocator SEC61C alternative SRCPC and SRC dissociation | 2 H2O + 2 GTP + YDR456W_translocate_2 → H+ + 2 phosphate + 2 GDP + YDR456W_translocate_3 | cytoplasm | - | - | -
YDR481C_Post_translation_PSTA_sec_RAC_complex | YDR481C_peptide → YDR481C_translocate_1 | cytoplasm | - | - | -
YDR481C_Post_translation_PSTA_sec_Ssa1_Ydj1_Snl1_complex | H2O + ATP + YDR481C_translocate_1 → H+ + phosphate + ADP + YDR481C_translocate_2 | cytoplasm | - | - | -
YDR481C_Post_translation_PSTA_sec_SEC61SEC63C_complex | YDR481C_translocate_2 → YDR481C_translocate_3 | cytoplasm | - | - | -
YDR483W signal peptide recognition | YDR483W_peptide → YDR483W_translocate_1 | cytoplasm | - | - | -
YDR483W signal peptide recognition | YDR483W_translocate_1 → YDR483W_translocate_2 | cytoplasm | - | - | -
Biding of YDR483W-SRPC-SRC to the translocator SEC61C SRCPC and SRC dissociation | 2 H2O + 2 GTP + YDR483W_translocate_2 → H+ + 2 phosphate + 2 GDP + YDR483W_translocate_3 | cytoplasm | - | - | -
Biding of YDR483W-SRPC-SRC to the translocator SEC61C alternative SRCPC and SRC dissociation | 2 H2O + 2 GTP + YDR483W_translocate_2 → H+ + 2 phosphate + 2 GDP + YDR483W_translocate_3 | cytoplasm | - | - | -
YDR497C_Post_translation_PSTA_sec_RAC_complex | YDR497C_peptide → YDR497C_translocate_1 | cytoplasm | - | - | -
YDR497C_Post_translation_PSTA_sec_Ssa1_Ydj1_Snl1_complex | H2O + ATP + YDR497C_translocate_1 → H+ + phosphate + ADP + YDR497C_translocate_2 | cytoplasm | - | - | -
YDR497C_Post_translation_PSTA_sec_SEC61SEC63C_complex | YDR497C_translocate_2 → YDR497C_translocate_3 | cytoplasm | - | - | -
YDR502C folding into c | YDR502C_peptide → YDR502C_folding | cytoplasm | - | - | -
YDR502C Misfolding | YDR502C_folding → YDR502C_misfolding | cytoplasm | - | - | -
YDR502C Misfolding | YDR502C_misfolding → YDR502C_subunit | cytoplasm | - | - | -
r_YDR502C_subunit_degradation | 499 H2O + 499 ATP + YDR502C_subunit → 499 H+ + 499 phosphate + 22 L-glutamate + 8 L-methionine + 34 L-alanine + 17 L-glutamine + 499 ADP + 34 L-aspartate + 31 L-glycine + 15 L-arginine + 6 L-asparagine + 24 L-serine + 5 L-cysteine + 6 L-histidine + 27 L-isoleucine + 16 L-proline + 24 L-threonine + 4 L-tryptophan + 15 L-tyrosine + 29 L-leucine + 30 L-lysine + 13 L-phenylalanine + 25 L-valine | cytoplasm | - | - | -
YDR503C signal peptide recognition | YDR503C_peptide → YDR503C_translocate_1 | cytoplasm | - | - | -
YDR503C signal peptide recognition | YDR503C_translocate_1 → YDR503C_translocate_2 | cytoplasm | - | - | -
Biding of YDR503C-SRPC-SRC to the translocator SEC61C SRCPC and SRC dissociation | 2 H2O + 2 GTP + YDR503C_translocate_2 → H+ + 2 phosphate + 2 GDP + YDR503C_translocate_3 | cytoplasm | - | - | -
Biding of YDR503C-SRPC-SRC to the translocator SEC61C alternative SRCPC and SRC dissociation | 2 H2O + 2 GTP + YDR503C_translocate_2 → H+ + 2 phosphate + 2 GDP + YDR503C_translocate_3 | cytoplasm | - | - | -
YDR513W signal peptide recognition | YDR513W_peptide → YDR513W_translocate_1 | cytoplasm | - | - | -
YDR513W signal peptide recognition | YDR513W_translocate_1 → YDR513W_translocate_2 | cytoplasm | - | - | -
Biding of YDR513W-SRPC-SRC to the translocator SEC61C SRCPC and SRC dissociation | 2 H2O + 2 GTP + YDR513W_translocate_2 → H+ + 2 phosphate + 2 GDP + YDR513W_translocate_3 | cytoplasm | - | - | -
Biding of YDR513W-SRPC-SRC to the translocator SEC61C alternative SRCPC and SRC dissociation | 2 H2O + 2 GTP + YDR513W_translocate_2 → H+ + 2 phosphate + 2 GDP + YDR513W_translocate_3 | cytoplasm | - | - | -
YDR516C folding into c | YDR516C_peptide → YDR516C_folding | cytoplasm | - | - | -
YDR516C Misfolding | YDR516C_folding → YDR516C_misfolding | cytoplasm | - | - | -
YDR516C Misfolding | YDR516C_misfolding → YDR516C_subunit | cytoplasm | - | - | -
r_YDR516C_subunit_degradation | 650 H2O + 650 ATP + YDR516C_subunit → 650 H+ + 650 phosphate + 39 L-glutamate + 11 L-methionine + 27 L-alanine + 14 L-glutamine + 650 ADP + 26 L-aspartate + 38 L-glycine + 28 L-arginine + 21 L-asparagine + 36 L-serine + 9 L-cysteine + 13 L-histidine + 32 L-isoleucine + 18 L-proline + 34 L-threonine + 2 L-tryptophan + 18 L-tyrosine + 60 L-leucine + 28 L-lysine + 19 L-phenylalanine + 28 L-valine | cytoplasm | - | - | -
YDR531W folding into c | YDR531W_peptide → YDR531W_folding | cytoplasm | - | - | -
YDR531W Misfolding | YDR531W_folding → YDR531W_misfolding | cytoplasm | - | - | -
YDR531W Misfolding | YDR531W_misfolding → YDR531W_subunit | cytoplasm | - | - | -
r_YDR531W_subunit_degradation | 477 H2O + 477 ATP + YDR531W_subunit → 477 H+ + 477 phosphate + 19 L-glutamate + 13 L-methionine + 17 L-alanine + 13 L-glutamine + 477 ADP + 17 L-aspartate + 35 L-glycine + 9 L-arginine + 28 L-asparagine + 36 L-serine + 3 L-cysteine + 10 L-histidine + 34 L-isoleucine + 8 L-proline + 23 L-threonine + 3 L-tryptophan + 18 L-tyrosine + 30 L-leucine + 21 L-lysine + 21 L-phenylalanine + 10 L-valine | cytoplasm | - | - | -
YDR533C folding into c | YDR533C_peptide → YDR533C_folding | cytoplasm | - | - | -
YDR533C Misfolding | YDR533C_folding → YDR533C_misfolding | cytoplasm | - | - | -
YDR533C Misfolding | YDR533C_misfolding → YDR533C_subunit | cytoplasm | - | - | -
r_YDR533C_subunit_degradation | 308 H2O + 308 ATP + YDR533C_subunit → 308 H+ + 308 phosphate + 11 L-glutamate + 2 L-methionine + 24 L-alanine + 3 L-glutamine + 308 ADP + 23 L-aspartate + 21 L-glycine + 4 L-arginine + 10 L-asparagine + 13 L-serine + L-cysteine + 5 L-histidine + 11 L-isoleucine + 9 L-proline + 17 L-threonine + 2 L-tryptophan + 8 L-tyrosine + 17 L-leucine + 23 L-lysine + 15 L-phenylalanine + 19 L-valine | cytoplasm | - | - | -
YDR536W_Post_translation_PSTA_sec_RAC_complex | YDR536W_peptide → YDR536W_translocate_1 | cytoplasm | - | - | -
YDR536W_Post_translation_PSTA_sec_Ssa1_Ydj1_Snl1_complex | H2O + ATP + YDR536W_translocate_1 → H+ + phosphate + ADP + YDR536W_translocate_2 | cytoplasm | - | - | -
YDR536W_Post_translation_PSTA_sec_SEC61SEC63C_complex | YDR536W_translocate_2 → YDR536W_translocate_3 | cytoplasm | - | - | -
YDR539W folding into c | YDR539W_peptide → YDR539W_folding | cytoplasm | - | - | -
YDR539W Misfolding | YDR539W_folding → YDR539W_misfolding | cytoplasm | - | - | -
YDR539W Misfolding | YDR539W_misfolding → YDR539W_subunit | cytoplasm | - | - | -
r_YDR539W_subunit_degradation | 653 H2O + 653 ATP + YDR539W_subunit → 653 H+ + 653 phosphate + 35 L-glutamate + 13 L-methionine + 32 L-alanine + 13 L-glutamine + 653 ADP + 30 L-aspartate + 33 L-glycine + 14 L-arginine + 13 L-asparagine + 29 L-serine + 11 L-cysteine + 15 L-histidine + 38 L-isoleucine + 34 L-proline + 29 L-threonine + 7 L-tryptophan + 17 L-tyrosine + 47 L-leucine + 39 L-lysine + 21 L-phenylalanine + 34 L-valine | cytoplasm | - | - | -
YEL004W signal peptide recognition | YEL004W_peptide → YEL004W_translocate_1 | cytoplasm | - | - | -
YEL004W signal peptide recognition | YEL004W_translocate_1 → YEL004W_translocate_2 | cytoplasm | - | - | -
Biding of YEL004W-SRPC-SRC to the translocator SEC61C SRCPC and SRC dissociation | 2 H2O + 2 GTP + YEL004W_translocate_2 → H+ + 2 phosphate + 2 GDP + YEL004W_translocate_3 | cytoplasm | - | - | -
Biding of YEL004W-SRPC-SRC to the translocator SEC61C alternative SRCPC and SRC dissociation | 2 H2O + 2 GTP + YEL004W_translocate_2 → H+ + 2 phosphate + 2 GDP + YEL004W_translocate_3 | cytoplasm | - | - | -
YEL017C_A signal peptide recognition | YEL017C_A_peptide → YEL017C_A_translocate_1 | cytoplasm | - | - | -
YEL017C_A signal peptide recognition | YEL017C_A_translocate_1 → YEL017C_A_translocate_2 | cytoplasm | - | - | -
Biding of YEL017C_A-SRPC-SRC to the translocator SEC61C SRCPC and SRC dissociation | 2 H2O + 2 GTP + YEL017C_A_translocate_2 → H+ + 2 phosphate + 2 GDP + YEL017C_A_translocate_3 | cytoplasm | - | - | -
Biding of YEL017C_A-SRPC-SRC to the translocator SEC61C alternative SRCPC and SRC dissociation | 2 H2O + 2 GTP + YEL017C_A_translocate_2 → H+ + 2 phosphate + 2 GDP + YEL017C_A_translocate_3 | cytoplasm | - | - | -
YEL021W folding into c | YEL021W_peptide → YEL021W_folding | cytoplasm | - | - | -
YEL021W Misfolding | YEL021W_folding → YEL021W_misfolding | cytoplasm | - | - | -
YEL021W Misfolding | YEL021W_misfolding → YEL021W_subunit | cytoplasm | - | - | -
r_YEL021W_subunit_degradation | 347 H2O + 347 ATP + YEL021W_subunit → 347 H+ + 347 phosphate + 17 L-glutamate + 7 L-methionine + 25 L-alanine + 8 L-glutamine + 347 ADP + 19 L-aspartate + 27 L-glycine + 14 L-arginine + 6 L-asparagine + 12 L-serine + 4 L-cysteine + 4 L-histidine + 14 L-isoleucine + 7 L-proline + 17 L-threonine + 3 L-tryptophan + 9 L-tyrosine + 26 L-leucine + 22 L-lysine + 8 L-phenylalanine + 19 L-valine | cytoplasm | - | - | -
YEL024W_Post_translation_PSTA_sec_RAC_complex | YEL024W_peptide → YEL024W_translocate_1 | cytoplasm | - | - | -
YEL024W_Post_translation_PSTA_sec_Ssa1_Ydj1_Snl1_complex | H2O + ATP + YEL024W_translocate_1 → H+ + phosphate + ADP + YEL024W_translocate_2 | cytoplasm | - | - | -
YEL024W_Post_translation_PSTA_sec_SEC61SEC63C_complex | YEL024W_translocate_2 → YEL024W_translocate_3 | cytoplasm | - | - | -
YEL027W signal peptide recognition | YEL027W_peptide → YEL027W_translocate_1 | cytoplasm | - | - | -
YEL027W signal peptide recognition | YEL027W_translocate_1 → YEL027W_translocate_2 | cytoplasm | - | - | -
Biding of YEL027W-SRPC-SRC to the translocator SEC61C SRCPC and SRC dissociation | 2 H2O + 2 GTP + YEL027W_translocate_2 → H+ + 2 phosphate + 2 GDP + YEL027W_translocate_3 | cytoplasm | - | - | -
Biding of YEL027W-SRPC-SRC to the translocator SEC61C alternative SRCPC and SRC dissociation | 2 H2O + 2 GTP + YEL027W_translocate_2 → H+ + 2 phosphate + 2 GDP + YEL027W_translocate_3 | cytoplasm | - | - | -
YEL029C folding into c | YEL029C_peptide → YEL029C_folding | cytoplasm | - | - | -
YEL029C Misfolding | YEL029C_folding → YEL029C_misfolding | cytoplasm | - | - | -
YEL029C Misfolding | YEL029C_misfolding → YEL029C_subunit | cytoplasm | - | - | -
r_YEL029C_subunit_degradation | 405 H2O + 405 ATP + YEL029C_subunit → 405 H+ + 405 phosphate + 18 L-glutamate + 12 L-methionine + 14 L-alanine + 12 L-glutamine + 405 ADP + 20 L-aspartate + 18 L-glycine + 10 L-arginine + 13 L-asparagine + 18 L-serine + 7 L-cysteine + 6 L-histidine + 21 L-isoleucine + 12 L-proline + 19 L-threonine + 2 L-tryptophan + 17 L-tyrosine + 34 L-leucine + 25 L-lysine + 13 L-phenylalanine + 22 L-valine | cytoplasm | - | - | -
YEL031W_Post_translation_PSTA_sec_RAC_complex | YEL031W_peptide → YEL031W_translocate_1 | cytoplasm | - | - | -
YEL031W_Post_translation_PSTA_sec_Ssa1_Ydj1_Snl1_complex | H2O + ATP + YEL031W_translocate_1 → H+ + phosphate + ADP + YEL031W_translocate_2 | cytoplasm | - | - | -
YEL031W_Post_translation_PSTA_sec_SEC61SEC63C_complex | YEL031W_translocate_2 → YEL031W_translocate_3 | cytoplasm | - | - | -
YEL038W folding into c | YEL038W_peptide → YEL038W_folding | cytoplasm | - | - | -
YEL038W Misfolding | YEL038W_folding → YEL038W_misfolding | cytoplasm | - | - | -
YEL038W Misfolding | YEL038W_misfolding → YEL038W_subunit | cytoplasm | - | - | -
r_YEL038W_subunit_degradation | 295 H2O + 295 ATP + YEL038W_subunit → 295 H+ + 295 phosphate + 9 L-glutamate + 2 L-methionine + 18 L-alanine + 14 L-glutamine + 295 ADP + 18 L-aspartate + 15 L-glycine + 5 L-arginine + 11 L-asparagine + 16 L-serine + L-cysteine + 4 L-histidine + 15 L-isoleucine + 12 L-proline + 10 L-threonine + L-tryptophan + 13 L-tyrosine + 21 L-leucine + 17 L-lysine + 10 L-phenylalanine + 16 L-valine | cytoplasm | - | - | -
YEL041W folding into c | YEL041W_peptide → YEL041W_folding | cytoplasm | - | - | -
YEL041W Misfolding | YEL041W_folding → YEL041W_misfolding | cytoplasm | - | - | -
YEL041W Misfolding | YEL041W_misfolding → YEL041W_subunit | cytoplasm | - | - | -
r_YEL041W_subunit_degradation | 643 H2O + 643 ATP + YEL041W_subunit → 643 H+ + 643 phosphate + 33 L-glutamate + 12 L-methionine + 23 L-alanine + 11 L-glutamine + 643 ADP + 35 L-aspartate + 23 L-glycine + 27 L-arginine + 27 L-asparagine + 45 L-serine + 10 L-cysteine + 9 L-histidine + 36 L-isoleucine + 20 L-proline + 34 L-threonine + 5 L-tryptophan + 13 L-tyrosine + 42 L-leucine + 31 L-lysine + 23 L-phenylalanine + 37 L-valine | cytoplasm | - | - | -
YEL042W signal peptide recognition | YEL042W_peptide → YEL042W_translocate_1 | cytoplasm | - | - | -
YEL042W signal peptide recognition | YEL042W_translocate_1 → YEL042W_translocate_2 | cytoplasm | - | - | -
Biding of YEL042W-SRPC-SRC to the translocator SEC61C SRCPC and SRC dissociation | 2 H2O + 2 GTP + YEL042W_translocate_2 → H+ + 2 phosphate + 2 GDP + YEL042W_translocate_3 | cytoplasm | - | - | -
Biding of YEL042W-SRPC-SRC to the translocator SEC61C alternative SRCPC and SRC dissociation | 2 H2O + 2 GTP + YEL042W_translocate_2 → H+ + 2 phosphate + 2 GDP + YEL042W_translocate_3 | cytoplasm | - | - | -
YEL046C folding into c | YEL046C_peptide → YEL046C_folding | cytoplasm | - | - | -
YEL046C Misfolding | YEL046C_folding → YEL046C_misfolding | cytoplasm | - | - | -
YEL046C Misfolding | YEL046C_misfolding → YEL046C_subunit | cytoplasm | - | - | -
r_YEL046C_subunit_degradation | 503 H2O + 503 ATP + YEL046C_subunit → 503 H+ + 503 phosphate + 25 L-glutamate + 14 L-methionine + 36 L-alanine + 12 L-glutamine + 503 ADP + 22 L-aspartate + 27 L-glycine + 16 L-arginine + 15 L-asparagine + 24 L-serine + 7 L-cysteine + 12 L-histidine + 24 L-isoleucine + 17 L-proline + 21 L-threonine + 3 L-tryptophan + 17 L-tyrosine + 35 L-leucine + 23 L-lysine + 11 L-phenylalanine + 27 L-valine | cytoplasm | - | - | -
YEL047C folding into c | YEL047C_peptide → YEL047C_folding | cytoplasm | - | - | -
YEL047C Misfolding | YEL047C_folding → YEL047C_misfolding | cytoplasm | - | - | -
YEL047C Misfolding | YEL047C_misfolding → YEL047C_subunit | cytoplasm | - | - | -
r_YEL047C_subunit_degradation | 611 H2O + 611 ATP + YEL047C_subunit → 611 H+ + 611 phosphate + 31 L-glutamate + 10 L-methionine + 34 L-alanine + 16 L-glutamine + 611 ADP + 25 L-aspartate + 42 L-glycine + 17 L-arginine + 26 L-asparagine + 34 L-serine + 5 L-cysteine + 9 L-histidine + 25 L-isoleucine + 17 L-proline + 28 L-threonine + 2 L-tryptophan + 8 L-tyrosine + 52 L-leucine + 33 L-lysine + 17 L-phenylalanine + 40 L-valine | cytoplasm | - | - | -
YEL051W_Post_translation_PSTA_sec_RAC_complex | YEL051W_peptide → YEL051W_translocate_1 | cytoplasm | - | - | -
YEL051W_Post_translation_PSTA_sec_Ssa1_Ydj1_Snl1_complex | H2O + ATP + YEL051W_translocate_1 → H+ + phosphate + ADP + YEL051W_translocate_2 | cytoplasm | - | - | -
YEL051W_Post_translation_PSTA_sec_SEC61SEC63C_complex | YEL051W_translocate_2 → YEL051W_translocate_3 | cytoplasm | - | - | -
YEL063C_Post_translation_PSTA_sec_RAC_complex | YEL063C_peptide → YEL063C_translocate_1 | cytoplasm | - | - | -
YEL063C_Post_translation_PSTA_sec_Ssa1_Ydj1_Snl1_complex | H2O + ATP + YEL063C_translocate_1 → H+ + phosphate + ADP + YEL063C_translocate_2 | cytoplasm | - | - | -
YEL063C_Post_translation_PSTA_sec_SEC61SEC63C_complex | YEL063C_translocate_2 → YEL063C_translocate_3 | cytoplasm | - | - | -
YEL066W folding into c | YEL066W_peptide → YEL066W_folding | cytoplasm | - | - | -
YEL066W Misfolding | YEL066W_folding → YEL066W_misfolding | cytoplasm | - | - | -
YEL066W Misfolding | YEL066W_misfolding → YEL066W_subunit | cytoplasm | - | - | -
r_YEL066W_subunit_degradation | 232 H2O + 232 ATP + YEL066W_subunit → 232 H+ + 232 phosphate + 14 L-glutamate + 6 L-methionine + 14 L-alanine + 3 L-glutamine + 232 ADP + 10 L-aspartate + 9 L-glycine + 8 L-arginine + 8 L-asparagine + 5 L-serine + 5 L-histidine + 5 L-isoleucine + 10 L-proline + 15 L-threonine + 5 L-tryptophan + 11 L-tyrosine + 11 L-leucine + 16 L-lysine + 7 L-phenylalanine + 18 L-valine | cytoplasm | - | - | -
YEL069C_Post_translation_PSTA_sec_RAC_complex | YEL069C_peptide → YEL069C_translocate_1 | cytoplasm | - | - | -
YEL069C_Post_translation_PSTA_sec_Ssa1_Ydj1_Snl1_complex | H2O + ATP + YEL069C_translocate_1 → H+ + phosphate + ADP + YEL069C_translocate_2 | cytoplasm | - | - | -
YEL069C_Post_translation_PSTA_sec_SEC61SEC63C_complex | YEL069C_translocate_2 → YEL069C_translocate_3 | cytoplasm | - | - | -
YEL070W folding into c | YEL070W_peptide → YEL070W_folding | cytoplasm | - | - | -
YEL070W Misfolding | YEL070W_folding → YEL070W_misfolding | cytoplasm | - | - | -
YEL070W Misfolding | YEL070W_misfolding → YEL070W_subunit | cytoplasm | - | - | -
r_YEL070W_subunit_degradation | 652 H2O + 652 ATP + YEL070W_subunit → 652 H+ + 652 phosphate + 33 L-glutamate + 21 L-methionine + 36 L-alanine + 11 L-glutamine + 652 ADP + 33 L-aspartate + 30 L-glycine + 20 L-arginine + 18 L-asparagine + 22 L-serine + 7 L-cysteine + 13 L-histidine + 27 L-isoleucine + 31 L-proline + 32 L-threonine + 6 L-tryptophan + 24 L-tyrosine + 47 L-leucine + 36 L-lysine + 14 L-phenylalanine + 42 L-valine | cytoplasm | - | - | -
YEL071W folding into c | YEL071W_peptide → YEL071W_folding | cytoplasm | - | - | -
YEL071W Misfolding | YEL071W_folding → YEL071W_misfolding | cytoplasm | - | - | -
YEL071W Misfolding | YEL071W_misfolding → YEL071W_subunit | cytoplasm | - | - | -
r_YEL071W_subunit_degradation | 644 H2O + 644 ATP + YEL071W_subunit → 644 H+ + 644 phosphate + 26 L-glutamate + 12 L-methionine + 34 L-alanine + 12 L-glutamine + 644 ADP + 35 L-aspartate + 36 L-glycine + 17 L-arginine + 32 L-asparagine + 34 L-serine + 6 L-cysteine + 14 L-histidine + 30 L-isoleucine + 20 L-proline + 20 L-threonine + 3 L-tryptophan + 19 L-tyrosine + 47 L-leucine + 40 L-lysine + 24 L-phenylalanine + 36 L-valine | cytoplasm | - | - | -
YER003C folding into c | YER003C_peptide → YER003C_folding | cytoplasm | - | - | -
YER003C Misfolding | YER003C_folding → YER003C_misfolding | cytoplasm | - | - | -
YER003C Misfolding | YER003C_misfolding → YER003C_subunit | cytoplasm | - | - | -
r_YER003C_subunit_degradation | 557 H2O + 557 ATP + YER003C_subunit → 557 H+ + 557 phosphate + 31 L-glutamate + 11 L-methionine + 32 L-alanine + 19 L-glutamine + 557 ADP + 31 L-aspartate + 24 L-glycine + 15 L-arginine + 22 L-asparagine + 30 L-serine + 5 L-cysteine + 11 L-histidine + 26 L-isoleucine + 28 L-proline + 13 L-threonine + 2 L-tryptophan + 11 L-tyrosine + 36 L-leucine + 37 L-lysine + 25 L-phenylalanine + 21 L-valine | cytoplasm | - | - | -
YER005W_Post_translation_PSTA_sec_RAC_complex | YER005W_peptide → YER005W_translocate_1 | cytoplasm | - | - | -
YER005W_Post_translation_PSTA_sec_Ssa1_Ydj1_Snl1_complex | H2O + ATP + YER005W_translocate_1 → H+ + phosphate + ADP + YER005W_translocate_2 | cytoplasm | - | - | -
YER005W_Post_translation_PSTA_sec_SEC61SEC63C_complex | YER005W_translocate_2 → YER005W_translocate_3 | cytoplasm | - | - | -
YER010C folding into c | YER010C_peptide → YER010C_folding | cytoplasm | - | - | -
YER010C Misfolding | YER010C_folding → YER010C_misfolding | cytoplasm | - | - | -
YER010C Misfolding | YER010C_misfolding → YER010C_subunit | cytoplasm | - | - | -
r_YER010C_subunit_degradation | 304 H2O + 304 ATP + YER010C_subunit → 304 H+ + 304 phosphate + 6 L-glutamate + 4 L-methionine + 14 L-alanine + 12 L-glutamine + 304 ADP + 15 L-aspartate + 16 L-glycine + 9 L-arginine + 13 L-asparagine + 17 L-serine + 3 L-cysteine + 4 L-histidine + 21 L-isoleucine + 16 L-proline + 15 L-threonine + 10 L-tyrosine + 19 L-leucine + 12 L-lysine + 7 L-phenylalanine + 22 L-valine | cytoplasm | - | - | -
YER015W folding into c | YER015W_peptide → YER015W_folding | cytoplasm | - | - | -
YER015W Misfolding | YER015W_folding → YER015W_misfolding | cytoplasm | - | - | -
YER015W Misfolding | YER015W_misfolding → YER015W_subunit | cytoplasm | - | - | -
r_YER015W_subunit_degradation | 967 H2O + 967 ATP + YER015W_subunit → 967 H+ + 967 phosphate + 45 L-glutamate + 13 L-methionine + 48 L-alanine + 17 L-glutamine + 967 ADP + 43 L-aspartate + 43 L-glycine + 35 L-arginine + 36 L-asparagine + 54 L-serine + 13 L-cysteine + 13 L-histidine + 51 L-isoleucine + 38 L-proline + 47 L-threonine + 5 L-tryptophan + 25 L-tyrosine + 78 L-leucine + 55 L-lysine + 42 L-phenylalanine + 44 L-valine | cytoplasm | - | - | -
YER019W_Post_translation_PSTA_sec_RAC_complex | YER019W_peptide → YER019W_translocate_1 | cytoplasm | - | - | -
YER019W_Post_translation_PSTA_sec_Ssa1_Ydj1_Snl1_complex | H2O + ATP + YER019W_translocate_1 → H+ + phosphate + ADP + YER019W_translocate_2 | cytoplasm | - | - | -
YER019W_Post_translation_PSTA_sec_SEC61SEC63C_complex | YER019W_translocate_2 → YER019W_translocate_3 | cytoplasm | - | - | -
YER023W folding into c | YER023W_peptide → YER023W_folding | cytoplasm | - | - | -
YER023W Misfolding | YER023W_folding → YER023W_misfolding | cytoplasm | - | - | -
YER023W Misfolding | YER023W_misfolding → YER023W_subunit | cytoplasm | - | - | -
r_YER023W_subunit_degradation | 371 H2O + 371 ATP + YER023W_subunit → 371 H+ + 371 phosphate + 23 L-glutamate + 10 L-methionine + 28 L-alanine + 11 L-glutamine + 371 ADP + 7 L-aspartate + 26 L-glycine + 2 L-arginine + 9 L-asparagine + 23 L-serine + 7 L-cysteine + 4 L-histidine + 13 L-isoleucine + 12 L-proline + 18 L-threonine + L-tryptophan + 9 L-tyrosine + 28 L-leucine + 22 L-lysine + 4 L-phenylalanine + 30 L-valine | cytoplasm | - | - | -
YER024W folding into c | YER024W_peptide → YER024W_folding | cytoplasm | - | - | -
YER024W Misfolding | YER024W_folding → YER024W_misfolding | cytoplasm | - | - | -
YER024W Misfolding | YER024W_misfolding → YER024W_subunit | cytoplasm | - | - | -
r_YER024W_subunit_degradation | 1199 H2O + 1199 ATP + YER024W_subunit → 1199 H+ + 1199 phosphate + 49 L-glutamate + 15 L-methionine + 50 L-alanine + 35 L-glutamine + 1199 ADP + 75 L-aspartate + 50 L-glycine + 48 L-arginine + 51 L-asparagine + 94 L-serine + 9 L-cysteine + 27 L-histidine + 57 L-isoleucine + 39 L-proline + 62 L-threonine + 7 L-tryptophan + 25 L-tyrosine + 82 L-leucine + 58 L-lysine + 39 L-phenylalanine + 52 L-valine | cytoplasm | - | - | -
YER026C_Post_translation_PSTA_sec_RAC_complex | YER026C_peptide → YER026C_translocate_1 | cytoplasm | - | - | -
YER026C_Post_translation_PSTA_sec_Ssa1_Ydj1_Snl1_complex | H2O + ATP + YER026C_translocate_1 → H+ + phosphate + ADP + YER026C_translocate_2 | cytoplasm | - | - | -
YER026C_Post_translation_PSTA_sec_SEC61SEC63C_complex | YER026C_translocate_2 → YER026C_translocate_3 | cytoplasm | - | - | -
YER043C folding into c | YER043C_peptide → YER043C_folding | cytoplasm | - | - | -
YER043C Misfolding | YER043C_folding → YER043C_misfolding | cytoplasm | - | - | -
YER043C Misfolding | YER043C_misfolding → YER043C_subunit | cytoplasm | - | - | -
r_YER043C_subunit_degradation | 583 H2O + 583 ATP + YER043C_subunit → 583 H+ + 583 phosphate + 32 L-glutamate + 13 L-methionine + 45 L-alanine + 14 L-glutamine + 583 ADP + 23 L-aspartate + 37 L-glycine + 15 L-arginine + 18 L-asparagine + 22 L-serine + 11 L-cysteine + 16 L-histidine + 30 L-isoleucine + 13 L-proline + 21 L-threonine + 4 L-tryptophan + 12 L-tyrosine + 41 L-leucine + 29 L-lysine + 17 L-phenylalanine + 37 L-valine | cytoplasm | - | - | -